One subsystem of model1 (xw685813-arch/ecixeh674), a genome-scale metabolic model of an organism or community that the file does not name: 4 reactions and 4 genes.
The model file names no subsystems; reactions are grouped by the subsystem or pathway that their identifiers have in BiGG, VMH, KEGG or MetaCyc, so a group may be only a fragment of its pathway.

1. (S)-Malate:NADP+ oxidoreductase(oxaloacetate-decarboxylating), EC 1.1.1.40
   NADP + L-Malate → NADPH + CO2 + Pyruvate  (cytosol)
   Genes: yuan-3zusi.CDS.2033

2. Acetyl-CoA:formate C-acetyltransferase, EC 2.3.1.54
   CoA + Pyruvate → Acetyl-CoA + Formate  (cytosol)
   Genes: yuan-3zusi.CDS.932

3. Acetyl phosphate phosphohydrolase, EC 3.6.1.7
   H2O + Acetylphosphate → Phosphate + Acetate + H+  (cytosol)
   Genes: yuan-3zusi.CDS.2664

4. (R)-S-Lactoylglutathione methylglyoxal-lyase (isomerizing), EC 4.4.1.5
   (R)-S-Lactoylglutathione ⇌ GSH + 2-Oxopropanal  (cytosol)
   Genes: yuan-3zusi.CDS.1024

Subsystem: Pyruvate metabolism